One subsystem of bin2.mdl (vicru93/Community-scale-metabolic-modelling-in-AD), a genome-scale metabolic model of an organism or community that the file does not name: 7 reactions and 12 genes.
The model file names no subsystems; reactions are grouped by the subsystem or pathway that their identifiers have in BiGG, VMH, KEGG or MetaCyc, so a group may be only a fragment of its pathway.

1. (R)-Glycerate:NAD+ oxidoreductase, EC 1.1.1.60
   NAD + Glycerate <=> NADH + H+ + Tartronate semialdehyde  (cytosol)
   Genes: bin2.fa_assembly.RAST.CDS.1575_mRNA and bin2.fa_assembly.RAST.CDS.1575

2. hydroxypyruvate aldose-ketose-isomerase, EC 5.3.1.22
   Hydroxypyruvate <=> Tartronate semialdehyde  (cytosol)
   Genes: bin2.fa_assembly.RAST.CDS.859 and bin2.fa_assembly.RAST.CDS.859_mRNA

3. (R)-Glycerate:NADP+ oxidoreductase, EC 1.1.1.60
   NADP + Glycerate <=> NADPH + H+ + Tartronate semialdehyde  (cytosol)
   Genes: bin2.fa_assembly.RAST.CDS.1575_mRNA and bin2.fa_assembly.RAST.CDS.1575

4. (R,R)-tartrate hydro-lyase (oxaloacetate-forming), EC 4.2.1.32
   Tartrate => H2O + Oxaloacetate  (cytosol)
   Genes: bin2.fa_assembly.RAST.CDS.937 and bin2.fa_assembly.RAST.CDS.1915

5. 4-hydroxy-2-oxoglutarate glyoxylate-lyase (pyruvate-forming), EC 4.1.3.16, 4.1.3.42
   4-Hydroxy-2-oxoglutarate <=> Pyruvate + Glyoxalate  (cytosol)
   Genes: bin2.fa_assembly.RAST.CDS.1852 and bin2.fa_assembly.RAST.CDS.1830

6. aldehyde dehydrogenase (glyoxylate, NAD)
   H2O + NAD + Glyoxalate <=> NADH + 2 H+ + Oxalate  (cytosol)
   Genes: bin2.fa_assembly.RAST.CDS.1792 and bin2.fa_assembly.RAST.CDS.1792_mRNA

7. 10-Formyltetrahydrofolate amidohydrolase, EC 3.5.1.10
   H2O + 10-Formyltetrahydrofolate => Formate + H+ + Tetrahydrofolate  (cytosol)
   Genes: bin2.fa_assembly.RAST.CDS.124_mRNA and bin2.fa_assembly.RAST.CDS.124

Genes: bin2.fa_assembly.RAST.CDS.1575_mRNA, bin2.fa_assembly.RAST.CDS.1575, bin2.fa_assembly.RAST.CDS.937, bin2.fa_assembly.RAST.CDS.1915, bin2.fa_assembly.RAST.CDS.859, bin2.fa_assembly.RAST.CDS.859_mRNA, bin2.fa_assembly.RAST.CDS.1792, bin2.fa_assembly.RAST.CDS.1792_mRNA, bin2.fa_assembly.RAST.CDS.1852, bin2.fa_assembly.RAST.CDS.1830, bin2.fa_assembly.RAST.CDS.124_mRNA, bin2.fa_assembly.RAST.CDS.124

Subsystem: Glyoxylate and dicarboxylate metabolism